bin8.mdl (vicru93/Community-scale-metabolic-modelling-in-AD): Nicotinate and nicotinamide metabolism
Organism: an organism or community that the file does not name
15 reactions and 20 genes.
The model file names no subsystems; reactions are grouped by the subsystem or pathway that their identifiers have in BiGG, VMH, KEGG or MetaCyc, so a group may be only a fragment of its pathway.

1. Nicotinamide ribonucleotide phosphohydrolase, EC 3.1.3.5
   H2O + Nicotinamide ribonucleotide → Phosphate + N-Ribosylnicotinamide  (cytosol)
   Genes: (bin8_SPAdes_re-assembly_contigs.fa_assembly.RAST.CDS.346_mRNA and bin8_SPAdes_re-assembly_contigs.fa_assembly.RAST.CDS.346) or (bin8_SPAdes_re-assembly_contigs.fa_assembly.RAST.CDS.778 and bin8_SPAdes_re-assembly_contigs.fa_assembly.RAST.CDS.778_mRNA)

2. N-Ribosylnicotinamide:orthophosphate ribosyltransferase, EC 2.4.2.1
   Phosphate + N-Ribosylnicotinamide ⇌ H+ + Nicotinamide + Ribose 1-phosphate  (cytosol)
   Genes: bin8_SPAdes_re-assembly_contigs.fa_assembly.RAST.CDS.1744 and bin8_SPAdes_re-assembly_contigs.fa_assembly.RAST.CDS.1744_mRNA

3. Nicotinate D-ribonucleoside:orthophosphate ribosyltransferase, EC 2.4.2.1
   Phosphate + Nicotinate D-ribonucleoside ⇌ H+ + Niacin + Ribose 1-phosphate  (cytosol)
   Genes: bin8_SPAdes_re-assembly_contigs.fa_assembly.RAST.CDS.1744 and bin8_SPAdes_re-assembly_contigs.fa_assembly.RAST.CDS.1744_mRNA

4. nicotinic acid mononucleotide pyrophosphorylase, EC 6.3.4.21, 2.4.2.11
   H2O + ATP + PRPP + Niacin → ADP + Phosphate + PPi + H+ + Nicotinate ribonucleotide  (cytosol)
   Genes: bin8_SPAdes_re-assembly_contigs.fa_assembly.RAST.CDS.1095 and bin8_SPAdes_re-assembly_contigs.fa_assembly.RAST.CDS.1095_mRNA

5. Nicotinate D-ribonucleotide phosphohydrolase, EC 3.1.3.5
   H2O + Nicotinate ribonucleotide → Phosphate + Nicotinate D-ribonucleoside  (cytosol)
   Genes: (bin8_SPAdes_re-assembly_contigs.fa_assembly.RAST.CDS.346_mRNA and bin8_SPAdes_re-assembly_contigs.fa_assembly.RAST.CDS.346) or (bin8_SPAdes_re-assembly_contigs.fa_assembly.RAST.CDS.778 and bin8_SPAdes_re-assembly_contigs.fa_assembly.RAST.CDS.778_mRNA) or (bin8_SPAdes_re-assembly_contigs.fa_assembly.RAST.CDS.633 and bin8_SPAdes_re-assembly_contigs.fa_assembly.RAST.CDS.633_mRNA)

6. Nicotinamide-D-ribonucleotide amidohydrolase, EC 3.5.1.42
   H2O + Nicotinamide ribonucleotide ⇌ NH3 + Nicotinate ribonucleotide  (cytosol)
   Genes: bin8_SPAdes_re-assembly_contigs.fa_assembly.RAST.CDS.1216

7. ATP:nicotinamide-nucleotide adenylyltransferase, EC 2.7.7.1, 2.7.7.18
   ATP + Nicotinate ribonucleotide ⇌ PPi + Deamido-NAD  (cytosol)
   Genes: bin8_SPAdes_re-assembly_contigs.fa_assembly.RAST.CDS.1093_mRNA and bin8_SPAdes_re-assembly_contigs.fa_assembly.RAST.CDS.1093

8. Deamido-NAD+:L-glutamine amido-ligase (AMP-forming), EC 6.3.5.1
   H2O + ATP + L-Glutamine + Deamido-NAD → NAD + PPi + AMP + L-Glutamate + 2 H+  (cytosol)
   Genes: bin8_SPAdes_re-assembly_contigs.fa_assembly.RAST.CDS.1094

9. deamido-NAD+:ammonia ligase (AMP-forming), EC 6.3.5.1, 6.3.1.5
   ATP + NH3 + Deamido-NAD → NAD + PPi + AMP + 2 H+  (cytosol)
   Genes: bin8_SPAdes_re-assembly_contigs.fa_assembly.RAST.CDS.1094

10. Nicotinate D-ribonucleotide:diphosphate phosphoribosyltransferase, EC 2.4.2.11
   PPi + Nicotinate ribonucleotide ⇌ PRPP + Niacin  (cytosol)
   Genes: bin8_SPAdes_re-assembly_contigs.fa_assembly.RAST.CDS.1095 and bin8_SPAdes_re-assembly_contigs.fa_assembly.RAST.CDS.1095_mRNA

11. Nicotinate-nucleotide:pyrophosphate phosphoribosyltransferase (carboxylating), EC 2.4.2.19
   H+ + PRPP + Quinolinate → CO2 + PPi + Nicotinate ribonucleotide  (cytosol)

12. ATP:nicotinamide-nucleotide adenylyltransferase, EC 2.7.7.1, 2.7.7.18
   ATP + Nicotinamide ribonucleotide → NAD + PPi  (cytosol)
   Genes: bin8_SPAdes_re-assembly_contigs.fa_assembly.RAST.CDS.1093_mRNA and bin8_SPAdes_re-assembly_contigs.fa_assembly.RAST.CDS.1093

13. NADPH:NAD+ oxidoreductase (B-specific), EC 1.6.1.2, 1.6.1.1, 1.6.1.3
   NAD + NADPH → NADH + NADP  (cytosol)
   Genes: bin8_SPAdes_re-assembly_contigs.fa_assembly.RAST.CDS.406 and bin8_SPAdes_re-assembly_contigs.fa_assembly.RAST.CDS.404_mRNA and bin8_SPAdes_re-assembly_contigs.fa_assembly.RAST.CDS.405_mRNA and bin8_SPAdes_re-assembly_contigs.fa_assembly.RAST.CDS.406_mRNA and bin8_SPAdes_re-assembly_contigs.fa_assembly.RAST.CDS.404 and bin8_SPAdes_re-assembly_contigs.fa_assembly.RAST.CDS.405

14. L-aspartate:NADP+ oxidoreductase (deaminating), EC 1.4.1.21
   NADP + L-Aspartate → NADPH + 2 H+ + Iminoaspartate  (cytosol)

15. glycerone phosphate:iminosuccinate alkyltransferase (cyclizing), EC 2.5.1.72
   Iminoaspartate + Glycerone-phosphate → 2 H2O + Phosphate + Quinolinate  (cytosol)

Genes: bin8_SPAdes_re-assembly_contigs.fa_assembly.RAST.CDS.346_mRNA, bin8_SPAdes_re-assembly_contigs.fa_assembly.RAST.CDS.346, bin8_SPAdes_re-assembly_contigs.fa_assembly.RAST.CDS.778, bin8_SPAdes_re-assembly_contigs.fa_assembly.RAST.CDS.778_mRNA, bin8_SPAdes_re-assembly_contigs.fa_assembly.RAST.CDS.633, bin8_SPAdes_re-assembly_contigs.fa_assembly.RAST.CDS.633_mRNA, bin8_SPAdes_re-assembly_contigs.fa_assembly.RAST.CDS.1094, bin8_SPAdes_re-assembly_contigs.fa_assembly.RAST.CDS.1216, bin8_SPAdes_re-assembly_contigs.fa_assembly.RAST.CDS.1093_mRNA, bin8_SPAdes_re-assembly_contigs.fa_assembly.RAST.CDS.1093, bin8_SPAdes_re-assembly_contigs.fa_assembly.RAST.CDS.1744, bin8_SPAdes_re-assembly_contigs.fa_assembly.RAST.CDS.1744_mRNA, bin8_SPAdes_re-assembly_contigs.fa_assembly.RAST.CDS.1095, bin8_SPAdes_re-assembly_contigs.fa_assembly.RAST.CDS.1095_mRNA, bin8_SPAdes_re-assembly_contigs.fa_assembly.RAST.CDS.406, bin8_SPAdes_re-assembly_contigs.fa_assembly.RAST.CDS.404_mRNA, bin8_SPAdes_re-assembly_contigs.fa_assembly.RAST.CDS.405_mRNA, bin8_SPAdes_re-assembly_contigs.fa_assembly.RAST.CDS.406_mRNA, bin8_SPAdes_re-assembly_contigs.fa_assembly.RAST.CDS.404, bin8_SPAdes_re-assembly_contigs.fa_assembly.RAST.CDS.405